Organism: Saccharomyces cerevisiae
Category: Metabolic

Description:
The biosynthesis of cardiolipin (CL) begins in the endoplasmic reticulum. Glycerone phosphate interacts with an NADPH resulting in the release of NADP and glycerol 3-phosphate. Glycerol 3-phosphate reacts with glycerol-3-phosphate O-acyltransferase resulting in the release of 1-acyl-sn-glycerol 3-phosphate (lysophosphatidic acid or LysoPA). The resulting compound reacts with an acyl-CoA via lysophosphatidate acyltransferase, resulting in the release of a phosphatidic acid (PA or 1,2-diacyl-sn-glycerol 3-phosphate). Phosphatidic acid is transported to the mitochondrial outer membrane. Once in, it gets transported into the mitochondrial inner membrane. The phosphatidic acid reacts with cytidine triphosphate through a phosphatidate cytidyltransferase resulting in the release of a CDP-diacylglycerol (CDP-DG). The resulting compound reacts with a glycerol 3-phosphate through a CDP-diacylglycerol-glycerol-3-phosphate 3-phosphatidyltransferase resulting in the release of cytidine monophosphate and phosphatidylglycerophosphate (PGP). PGP reacts with phosphatidylglycerophosphatase GEP4 resulting in the release of phosphatidylglycerol (PG). PG reacts with a CDP-DG through a cardiolipin synthase resulting in the release of CL and cytidine monophosphate. Cardiolipin remodelling begins with the removal of an acyl chain to form 1-monolysocardiolipin (1-MLCL) via the lipase Cld1p. This is followed by the enzyme Taz1p transferring an acyl chain from a phospholipid (e.g. phosphatidylcholine) to reform cardiolipin.

Reactions:
1. Hydrogen Ion + Glycerone phosphate + NADPH => NADP + Glycerol 3-phosphate
2. (2E)-Hexadecenoyl-CoA + Glycerol 3-phosphate => Coenzyme A + 1-palmitoylglycerol 3-phosphate; catalyst: Glycerol-3-phosphate O-acyltransferase (GPT2, SCT1)
3. Palmityl-CoA + 1-palmitoylglycerol 3-phosphate => Coenzyme A + PA(15:1(9Z)/15:1(9Z)); catalyst: oleoyl-CoA: lysophosphatidate acyltransferase (LOA1, ALE1, TGL4, SLC1, TGL5)
4. Transport: PA(15:1(9Z)/15:1(9Z)) [Mitochondrial Outer Membrane] => PA(15:1(9Z)/15:1(9Z)) [Inner Membrane]; transporter: Ups1/Mdm35p heterodimer (UPS1, MDM35)
5. Transport: PA(15:1(9Z)/15:1(9Z)) [Endoplasmic Reticulum] => PA(15:1(9Z)/15:1(9Z)) [Mitochondrial Outer Membrane]; transporter: ERMES COMPLEX (MMM1, MDM12, MDM10, MDM34)
6. Cytidine triphosphate + Hydrogen Ion + PA(15:1(9Z)/15:1(9Z)) => CDP-DG(15:1(9Z)/15:1(9Z)) + Pyrophosphate; catalyst: Phosphatidate cytidylyltransferase (CDS1, TAM41); EC 2.7.7.41
7. CDP-DG(15:1(9Z)/15:1(9Z)) + Glycerol 3-phosphate => PGP(15:1(9Z)/15:1(9Z)) + Cytidine monophosphate + Hydrogen Ion; catalyst: CDP-diacylglycerol--glycerol-3-phosphate 3-phosphatidyltransferase (PGS1); EC 2.7.8.5
8. PGP(15:1(9Z)/15:1(9Z)) + Water => PG(15:1(9Z)/15:1(9Z)) + Phosphate; catalyst: Phosphatidylglycerophosphatase GEP4, mitochondrial (GEP4); EC 3.1.3.27
9. PG(15:1(9Z)/15:1(9Z)) + CDP-DG(16:1(9Z)/24:1(9Z)) => Cytidine monophosphate + CL(15:1(9Z)/15:1(9Z)/16:1(9Z)/24:1(9Z)) + Hydrogen Ion; catalyst: Cardiolipin synthase (CMP-forming) (CRD1); EC 2.7.8.41
10. CL(15:1(9Z)/15:1(9Z)/16:1(9Z)/24:1(9Z)) => CL(15:1(9Z)/15:1(9Z)/16:1(9Z)/24:1(9Z)) (the change is not specified)
11. CL(15:1(9Z)/15:1(9Z)/16:1(9Z)/24:1(9Z)) => 1-MLCL(0:0/16:0/16:0/16:0); catalyst: lipase Cldp1 (CENPK1137D_3078)
12. 1-MLCL(0:0/16:0/16:0/16:0) => 2-MLCL(16:0/16:0/16:0/0:0)
13. 2-MLCL(16:0/16:0/16:0/0:0) => 2-MLCL(16:0/16:0/16:0/0:0) (the change is not specified)
14. 2-MLCL(16:0/16:0/16:0/0:0) => CL(15:1(9Z)/15:1(9Z)/16:1(9Z)/24:1(9Z)); catalyst: transacylase Taz1p (CENPK1137D_1833)

Proteins:
Glycerol-3-phosphate O-acyltransferase 2 (GPT2, P36148); Glycerol-3-phosphate O-acyltransferase 1 (SCT1, P32784); acyl-CoA:lyso-phospholipid acyltransferase (ALE1, Q08548); Probable 1-acyl-sn-glycerol-3-phosphate acyltransferase (SLC1, P33333); Lipase 4 (TGL4, P36165); Lysophosphatidic acid:oleoyl-CoA acyltransferase 1 (LOA1, Q06508); Lipase 5 (TGL5, Q12043); CDP-diacylglycerol--glycerol-3-phosphate 3-phosphatidyltransferase (PGS1, P25578); Phosphatidate cytidylyltransferase, mitochondrial (TAM41, P53230); Phosphatidylglycerophosphatase GEP4, mitochondrial (GEP4, P38812); Protein UPS1, mitochondrial (UPS1, Q05776); Mitochondrial distribution and morphology protein 34 (MDM34, P53083); Phosphatidate cytidylyltransferase (CDS1, P38221); Mitochondrial distribution and morphology protein 35 (MDM35, O60200); Maintenance of mitochondrial morphology protein 1 (MMM1, P41800); Mitochondrial distribution and morphology protein 10 (MDM10, P18409); Mitochondrial distribution and morphology protein 12 (MDM12, Q92328); Cardiolipin synthase (CMP-forming) (CRD1, Q07560); lipase Cldp1 (CENPK1137D_3078, N1P9W4); transacylase Taz1p (CENPK1137D_1833, N1NWI7)

Metabolites:
(2E)-Hexadecenoyl-CoA; 1-MLCL(0:0/16:0/16:0/16:0); 1-palmitoylglycerol 3-phosphate; 2-MLCL(16:0/16:0/16:0/0:0); CDP-DG(15:1(9Z)/15:1(9Z)); CDP-DG(16:1(9Z)/24:1(9Z)); CL(15:1(9Z)/15:1(9Z)/16:1(9Z)/24:1(9Z)); Coenzyme A; Cytidine monophosphate; Cytidine triphosphate; Glycerol 3-phosphate; Glycerone phosphate; Hydrogen Ion; NADP; NADPH; PA(15:1(9Z)/15:1(9Z)); PG(15:1(9Z)/15:1(9Z)); PGP(15:1(9Z)/15:1(9Z)); Palmityl-CoA; Phosphate; Pyrophosphate; Water

Pathway: Cardiolipin Biosynthesis CL(15:1(9Z)/15:1(9Z)/16:1(9Z)/24:1(9Z)) (SMP0011414, PW012272)